Base excision repair - Microbulbifer sp. SH-1
KEGG pathway micl03410
Organism: Microbulbifer sp. SH-1 (Prokaryotes > Bacteria > other Gammaproteobacteria > Microbulbifer)
The steps and any description are KEGG's general ones. This genome's genes are matched to them by orthology.
Only part of this genome's gene assignments is listed here.
Class: Genetic Information Processing > Replication and repair

## Genes
ligA (GNX18_06535): DNA ligase (NAD+) [K01972; EC 6.5.1.2]
polA (GNX18_13460): DNA polymerase I [K02335; EC 2.7.7.7]
mutY (GNX18_15075): A/G-specific adenine glycosylase [K03575; EC 3.2.2.31]
recJ (GNX18_02425): single-stranded-DNA-specific exonuclease [K07462; EC 3.1.-.-]
mutM (GNX18_14375): formamidopyrimidine-DNA glycosylase [K10563; EC 3.2.2.23, 4.2.99.18]
nth (GNX18_02280): endonuclease III [K10773; EC 3.2.2.-, 4.2.99.18]
